# Naphthalene degradation - Bacillus anthracis CDC 684
KEGG pathway bah00626
Organism: Bacillus anthracis CDC 684 (Prokaryotes > Bacteria > Bacilli > Bacillus)
The steps and any description are KEGG's general ones. This genome's genes are matched to them by orthology.
Class: Metabolism > Xenobiotics biodegradation and metabolism

Reactions
* 1-Hydroxymethylnaphthalene => 1-Naphthaldehyde. 1-Hydroxymethylnaphthalene + NAD+ <=> 1-Naphthaldehyde + NADH + H+ (R06917, EC 1.1.1.1). Catalysed by alcohol dehydrogenase: BAMEG_1066, BAMEG_2009, BAMEG_2374; S-(hydroxymethyl)glutathione dehydrogenase / alcohol dehydrogenase: BAMEG_1479; acetaldehyde dehydrogenase / alcohol dehydrogenase: BAMEG_4636; alcohol dehydrogenase, propanol-preferring: BAMEG_2328.
* (2-Naphthyl)methanol => 2-Naphthaldehyde. (2-Naphthyl)methanol + NAD+ <=> 2-Naphthaldehyde + NADH + H+ (R06927, EC 1.1.1.1). Catalysed by alcohol dehydrogenase: BAMEG_1066, BAMEG_2009, BAMEG_2374; S-(hydroxymethyl)glutathione dehydrogenase / alcohol dehydrogenase: BAMEG_1479; acetaldehyde dehydrogenase / alcohol dehydrogenase: BAMEG_4636; alcohol dehydrogenase, propanol-preferring: BAMEG_2328.
